One subsystem of SRR9219823.asm1 (Gibbons-Lab/2021_microbiome_course_data), a genome-scale metabolic model of an organism or community that the file does not name: 57 reactions and 23 genes.
The model file names no subsystems; reactions are grouped by the subsystem or pathway that their identifiers have in BiGG, VMH, KEGG or MetaCyc, so a group may be only a fragment of its pathway.

reaction | equation | compartment | EC | gene rule | PMID
Acyl-CoA dehydrogenase (octadecanoyl-CoA) | FAD + Stearoyl-CoA (n-C18:0CoA) ⇌ FADH2 + Trans-Octadec-2-enoyl-CoA | cytosol | - | k141_47_97 or k141_82_5 | -
3-cis-2-trans-enoyl-CoA isomerase | Octadecenoyl-CoA (n-C18:1CoA) ⇌ Trans-Octadec-2-enoyl-CoA | cytosol | 5.3.3.8 | k141_47_100 or k141_4_7 or k141_4_8 or k141_86_80 | -
3-hydroxyacyl-CoA dehydratase (3-hydroxyoctadecanoyl-CoA) | (S)-3-Hydroxyoctadecanoyl-CoA ⇌ H2O + Trans-Octadec-2-enoyl-CoA | cytosol | 4.2.1.134, 4.2.1.17 | k141_47_100 or k141_4_7 or k141_4_8 or k141_59_64 or k141_86_80 | -
3-cis-2-trans-enoyl-CoA isomerase | Tetradecenoyl-CoA (n-C14:1CoA) ⇌ Trans-Tetradec-2-enoyl-CoA | cytosol | 5.3.3.8 | k141_47_100 or k141_4_7 or k141_4_8 or k141_86_80 | -
Acyl-CoA dehydrogenase (tetradecanoyl-CoA) | FAD + Tetradecanoyl-CoA (n-C14:0CoA) ⇌ FADH2 + Trans-Tetradec-2-enoyl-CoA | cytosol | 1.3.3.6, 1.3.8.7, 1.3.8.8, 1.3.8.9, 1.3.99.-, 1.3.99.3 | k141_47_97 or k141_82_5 | -
3-hydroxyacyl-CoA dehydratase (3-hydroxytetradecanoyl-CoA) | (S)-3-Hydroxytetradecanoyl-CoA ⇌ H2O + Trans-Tetradec-2-enoyl-CoA | cytosol | 4.2.1.17, 4.2.1.74 | k141_47_100 or k141_4_7 or k141_4_8 or k141_4_9 or k141_59_64 or k141_86_80 | -
3-cis-2-trans-enoyl-CoA isomerase | Hexadecenoyl-CoA (n-C16:1CoA) ⇌ Trans-Hexadec-2-enoyl-CoA | cytosol | 5.3.3.8 | k141_47_100 or k141_4_7 or k141_4_8 or k141_86_80 | -
Acyl-CoA dehydrogenase (hexadecanoyl-CoA) | FAD + Palmitoyl-CoA (n-C16:0CoA) ⇌ FADH2 + Trans-Hexadec-2-enoyl-CoA | cytosol | 1.3.3.6, 1.3.8.7, 1.3.8.8, 1.3.8.9, 1.3.99.-, 1.3.99.3 | k141_47_97 or k141_82_5 | -
3-hydroxyacyl-CoA dehydratase (3-hydroxyhexadecanoyl-CoA) | (S)-3-Hydroxyhexadecanoyl-CoA ⇌ H2O + Trans-Hexadec-2-enoyl-CoA | cytosol | 4.2.1.17, 4.2.1.74 | k141_47_100 or k141_4_7 or k141_4_8 or k141_59_64 or k141_86_80 | -
3-ketoacyl-CoA thiolase | 3-Oxododecanoyl-CoA + CoA → Acetyl-CoA + Decanoyl-CoA (n-C10:0CoA) | cytosol | - | k141_102_174 or k141_59_65 or k141_86_79 | -
Acetyl-CoA C-acetyltransferase | 2 Acetyl-CoA ⇌ Acetoacetyl-CoA + CoA | cytosol | 2.3.1.9 | k141_102_174 or k141_41_11 or k141_4_11 or k141_59_65 or k141_86_79 | -
3-hydroxyacyl-CoA dehydrogenase (acetoacetyl-CoA) | Acetoacetyl-CoA + H+ + NADH ⇌ (S)-3-Hydroxybutanoyl-CoA + NAD+ | cytosol | 1.1.1.35 | k141_116_119 or k141_4_9 or k141_59_64 or k141_86_80 | -
3-hydroxyacyl-CoA dehydratase (3-hydroxybutanoyl-CoA) | (S)-3-Hydroxybutanoyl-CoA ⇌ Crotonoyl-CoA + H2O | cytosol | 4.2.1.150, 4.2.1.17, 4.2.1.55 | k141_47_100 or k141_4_7 or k141_4_8 or k141_59_64 or k141_86_80 | -
Acyl-CoA dehydrogenase (butanoyl-CoA) | Crotonoyl-CoA + FADH2 → Butanoyl-CoA + FAD | cytosol | - | k141_94_182 or k141_94_186 | -
Acetyl-CoA C-acyltransferase (butanoyl-CoA) (r) | Acetyl-CoA + Butanoyl-CoA ⇌ 3-Oxohexanoyl-CoA + CoA | cytosol | 2.3.1.16, 2.3.1.9 | k141_41_11 or k141_59_65 or k141_86_79 | -
3-ketoacyl-CoA thiolase | 3-Oxohexanoyl-CoA + CoA → Acetyl-CoA + Butanoyl-CoA | cytosol | - | k141_102_174 or k141_59_65 or k141_86_79 | -
Acetyl-CoA C-acyltransferase (hexanoyl-CoA) (r) | Acetyl-CoA + Hexanoyl-CoA (n-C6:0CoA) ⇌ 3-Oxooctanoyl-CoA + CoA | cytosol | 2.3.1.9 | k141_41_11 or k141_59_65 or k141_86_79 | -
3-ketoacyl-CoA thiolase | 3-Oxooctanoyl-CoA + CoA → Acetyl-CoA + Hexanoyl-CoA (n-C6:0CoA) | cytosol | - | k141_102_174 or k141_59_65 or k141_86_79 | -
Acetyl-CoA C-acyltransferase (octanoyl-CoA) (r) | Acetyl-CoA + Octanoyl-CoA (n-C8:0CoA) ⇌ 3-Oxodecanoyl-CoA + CoA | cytosol | 2.3.1.16, 2.3.1.9 | k141_41_11 or k141_59_65 or k141_86_79 | -
3-ketoacyl-CoA thiolase | 3-Oxodecanoyl-CoA + CoA → Acetyl-CoA + Octanoyl-CoA (n-C8:0CoA) | cytosol | - | k141_102_174 or k141_59_65 or k141_86_79 | -
Acetyl-CoA C-acyltransferase (decanoyl-CoA) (r) | Acetyl-CoA + Decanoyl-CoA (n-C10:0CoA) ⇌ 3-Oxododecanoyl-CoA + CoA | cytosol | 2.3.1.9 | k141_41_11 or k141_59_65 or k141_86_79 | -
3-hydroxyacyl-CoA dehydrogenase (3-oxododecanoyl-CoA) | 3-Oxododecanoyl-CoA + H+ + NADH ⇌ (S)-3-Hydroxydodecanoyl-CoA + NAD+ | cytosol | 1.1.1.211, 1.1.1.35 | k141_4_9 or k141_59_64 or k141_86_80 | -
3-hydroxyacyl-CoA dehydratase (3-hydroxydodecanoyl-CoA) | (S)-3-Hydroxydodecanoyl-CoA ⇌ Trans-Dodec-2-enoyl-CoA + H2O | cytosol | 4.2.1.17, 4.2.1.74 | k141_47_100 or k141_4_7 or k141_4_8 or k141_4_9 or k141_59_64 or k141_86_80 | -
Acyl-CoA dehydrogenase (dodecanoyl-CoA) | Dodecanoyl-CoA (n-C12:0CoA) + FAD ⇌ Trans-Dodec-2-enoyl-CoA + FADH2 | cytosol | 1.3.3.6, 1.3.8.7, 1.3.8.8, 1.3.99.-, 1.3.99.3 | k141_47_97 or k141_82_5 | -
3-hydroxyacyl-CoA dehydrogenase (3-oxododecanoyl-CoA) | (S)-3-Hydroxydodecanoyl-CoA + NAD+ → 3-Oxododecanoyl-CoA + H+ + NADH | cytosol | 1.1.1.211, 1.1.1.35 | k141_59_64 or k141_86_80 | -
Acetyl-CoA C-acyltransferase (dodecanoyl-CoA) (r) | Acetyl-CoA + Dodecanoyl-CoA (n-C12:0CoA) ⇌ 3-Oxotetradecanoyl-CoA + CoA | cytosol | 2.3.1.16, 2.3.1.9 | k141_41_11 or k141_59_65 or k141_86_79 | -
3-ketoacyl-CoA thiolase | 3-Oxotetradecanoyl-CoA + CoA → Acetyl-CoA + Dodecanoyl-CoA (n-C12:0CoA) | cytosol | - | k141_102_174 or k141_59_65 or k141_86_79 | -
Acetyl-CoA C-acyltransferase (tetradecanoyl-CoA) (r) | Acetyl-CoA + Tetradecanoyl-CoA (n-C14:0CoA) ⇌ 3-Oxohexadecanoyl-CoA + CoA | cytosol | 2.3.1.155, 2.3.1.16, 2.3.1.9 | k141_41_11 or k141_59_65 or k141_86_79 | -
3-ketoacyl-CoA thiolase | 3-Oxohexadecanoyl-CoA + CoA → Acetyl-CoA + Tetradecanoyl-CoA (n-C14:0CoA) | cytosol | - | k141_102_174 or k141_59_65 or k141_86_79 | -
Acetyl-CoA acyltransferase (hexadecanoyl-CoA), (r) | 3-Oxooctadecanoyl-CoA + CoA ⇌ Acetyl-CoA + Palmitoyl-CoA (n-C16:0CoA) | cytosol | - | k141_102_174 or k141_41_11 or k141_59_65 or k141_86_79 | -
Acetyl-CoA carboxylase | Acetyl-CoA + ATP + Bicarbonate → ADP + H+ + Malonyl CoA + Phosphate | cytosol | 6.4.1.2 | k141_136_201 or k141_136_202 or k141_59_40 or k141_83_45 or (k141_136_201 and k141_136_202) or (k141_136_202 and k141_59_40) or (k141_136_202 and k141_83_45) or (k141_136_201 and k141_136_202 and k141_59_40 and k141_83_45) | -
Malonyl-CoA-ACP transacylase | Acyl carrier protein + Malonyl CoA ⇌ CoA + Malonyl-[acyl-carrier protein] | cytosol | 2.3.1.-, 2.3.1.0, 2.3.1.39, 2.3.1.85, 2.3.1.86 | k141_135_42 or (k141_135_42 and k141_135_44) | -
Acetyl-CoA:oxalate CoA-transferase | Acetyl-CoA + Oxalate ⇌ Acetate + Oxalyl-CoA | cytosol | - | k141_59_81 | -
Acetyl-CoA C-acyltransferase (3-oxovaleryl-CoA) | Acetyl-CoA + Propanoyl-CoA ⇌ 3-Ocopentanoyl-CoA + CoA | cytosol | - | k141_102_174 or k141_41_11 or k141_86_79 | -
3-hydroxyacyl-CoA dehydrogenase (3-hydroxyacyl-CoA dehydrogenase (3-oxovaleryl-CoA)) | 3-Ocopentanoyl-CoA + H+ + NADH ⇌ 3-Hydroxypentoyl-CoA + NAD+ | cytosol | - | k141_4_9 or k141_86_80 | -
3-hydroxyacyl-CoA dehydratase (3-hydroxypentanoyl-CoA) | 3-Hydroxypentoyl-CoA ⇌ H2O + Pent-2-enoyl-CoA | cytosol | - | k141_47_100 or k141_4_7 or k141_4_8 or k141_86_80 | -
3-hydroxyacyl-CoA dehydrogenase (3-oxohexadecanoyl-CoA) | 3-Oxohexadecanoyl-CoA + H+ + NADH ⇌ (S)-3-Hydroxyhexadecanoyl-CoA + NAD+ | cytosol | 1.1.1.211, 1.1.1.35 | k141_4_9 or k141_59_64 or k141_86_80 | -
3-hydroxyacyl-CoA dehydrogenase (3-oxohexadecanoyl-CoA) | (S)-3-Hydroxyhexadecanoyl-CoA + NAD+ → 3-Oxohexadecanoyl-CoA + H+ + NADH | cytosol | 1.1.1.211, 1.1.1.35 | k141_59_64 or k141_86_80 | -
3-hydroxyacyl-CoA dehydrogenase (3-oxotetradecanoyl-CoA) | 3-Oxotetradecanoyl-CoA + H+ + NADH ⇌ (S)-3-Hydroxytetradecanoyl-CoA + NAD+ | cytosol | 1.1.1.211, 1.1.1.35 | k141_4_9 or k141_59_64 or k141_86_80 | -
3-hydroxyacyl-CoA dehydrogenase (3-oxotetradecanoyl-CoA) | (S)-3-Hydroxytetradecanoyl-CoA + NAD+ → 3-Oxotetradecanoyl-CoA + H+ + NADH | cytosol | 1.1.1.211, 1.1.1.35 | k141_59_64 or k141_86_80 | -
Acyl-CoA dehydrogenase (octanoyl-CoA) | FAD + Octanoyl-CoA (n-C8:0CoA) ⇌ FADH2 + Trans-Oct-2-enoyl-CoA | cytosol | 1.3.3.6, 1.3.8.7, 1.3.8.8, 1.3.99.-, 1.3.99.3 | k141_47_97 or k141_82_5 | -
3-hydroxyacyl-CoA dehydratase (3-hydroxyoctanoyl-CoA) | (S)-3-Hydroxyoctanoyl-CoA ⇌ H2O + Trans-Oct-2-enoyl-CoA | cytosol | 4.2.1.17, 4.2.1.74 | k141_47_100 or k141_4_7 or k141_4_8 or k141_4_9 or k141_59_64 or k141_86_80 | -
3-hydroxyacyl-CoA dehydrogenase (3-oxodecanoyl-CoA) | 3-Oxodecanoyl-CoA + H+ + NADH ⇌ (S)-3-Hydroxydecanoyl-CoA + NAD+ | cytosol | 1.1.1.211, 1.1.1.35 | k141_4_9 or k141_59_64 or k141_86_80 | -
3-hydroxyacyl-CoA dehydratase (3-hydroxydecanoyl-CoA) | (S)-3-Hydroxydecanoyl-CoA ⇌ Trans-Dec-2-enoyl-CoA + H2O | cytosol | 4.2.1.17, 4.2.1.74 | k141_47_100 or k141_4_7 or k141_4_8 or k141_4_9 or k141_59_64 or k141_86_80 | -
Acyl-CoA dehydrogenase (decanoyl-CoA) | Decanoyl-CoA (n-C10:0CoA) + FAD ⇌ Trans-Dec-2-enoyl-CoA + FADH2 | cytosol | 1.3.99.3 | k141_47_97 or k141_82_5 | -
3-hydroxyacyl-CoA dehydrogenase (3-oxodecanoyl-CoA) | (S)-3-Hydroxydecanoyl-CoA + NAD+ → 3-Oxodecanoyl-CoA + H+ + NADH | cytosol | 1.1.1.211, 1.1.1.35 | k141_59_64 or k141_86_80 | -
Acyl-CoA dehydrogenase (hexanoyl-CoA) | FAD + Hexanoyl-CoA (n-C6:0CoA) ⇌ FADH2 + Trans-Hex-2-enoyl-CoA | cytosol | 1.3.99.3 | k141_47_97 or k141_82_5 | -
3-hydroxyacyl-CoA dehydratase (3-hydroxyhexanoyl-CoA) | (S)-3-Hydroxyhexanoyl-CoA ⇌ H2O + Trans-Hex-2-enoyl-CoA | cytosol | 4.2.1.17, 4.2.1.74 | k141_47_100 or k141_4_7 or k141_4_8 or k141_4_9 or k141_59_64 or k141_86_80 | -
3-hydroxyacyl-CoA dehydrogenase (3-oxooctanoyl-CoA) | 3-Oxooctanoyl-CoA + H+ + NADH ⇌ (S)-3-Hydroxyoctanoyl-CoA + NAD+ | cytosol | 1.1.1.211, 1.1.1.35 | k141_4_9 or k141_59_64 or k141_86_80 | -
3-hydroxyacyl-CoA dehydrogenase (3-oxooctanoyl-CoA) | (S)-3-Hydroxyoctanoyl-CoA + NAD+ → 3-Oxooctanoyl-CoA + H+ + NADH | cytosol | 1.1.1.211, 1.1.1.35 | k141_59_64 or k141_86_80 | -
Acyl-CoA dehydrogenase (butanoyl-CoA) | Butanoyl-CoA + FAD → Crotonoyl-CoA + FADH2 | cytosol | 1.3.3.6, 1.3.8.1, 1.3.8.7, 1.3.99.-, 1.3.99.3 | k141_47_97 or k141_82_5 | -
3-hydroxyacyl-CoA dehydrogenase (3-oxohexanoyl-CoA) | 3-Oxohexanoyl-CoA + H+ + NADH ⇌ (S)-3-Hydroxyhexanoyl-CoA + NAD+ | cytosol | 1.1.1.211, 1.1.1.35 | k141_4_9 or k141_59_64 or k141_86_80 | -
3-hydroxyacyl-CoA dehydrogenase (3-oxohexanoyl-CoA) | (S)-3-Hydroxyhexanoyl-CoA + NAD+ → 3-Oxohexanoyl-CoA + H+ + NADH | cytosol | 1.1.1.211, 1.1.1.35 | k141_59_64 or k141_86_80 | -
3-hydroxyacyl-CoA dehydrogenase (acetoacetyl-CoA) | (S)-3-Hydroxybutanoyl-CoA + NAD+ → Acetoacetyl-CoA + H+ + NADH | cytosol | 1.1.1.35 | k141_4_9 or k141_59_64 or k141_86_80 | -
3-ketoacyl-CoA thiolase | Acetoacetyl-CoA + CoA → 2 Acetyl-CoA | cytosol | 2.3.1.9 | k141_102_174 or k141_59_65 or k141_86_79 | -
3-hydroxyacyl-CoA dehydrogenase (3-oxooctadecanoyl-CoA), peroxisomal | 3-Oxooctadecanoyl-CoA + H+ + NADH ⇌ (S)-3-Hydroxyoctadecanoyl-CoA + NAD+ | cytosol | 1.1.1.35 | k141_4_9 or k141_59_64 or k141_86_80 | -
3-hydroxyacyl-CoA dehydrogenase (3-oxooctadecanoyl-CoA) | (S)-3-Hydroxyoctadecanoyl-CoA + NAD+ → 3-Oxooctadecanoyl-CoA + H+ + NADH | cytosol | 1.1.1.35 | k141_4_7 or k141_59_64 or k141_86_80 | -

Subsystem: Membrane Lipid Metabolism